lipoprotein posttranslational modification in Maribacter algarum (ex Zhang et al. 2020)
Subsystem of Maribacter_algarum (AuReMe/HoloInteract), a genome-scale metabolic model of Maribacter algarum (ex Zhang et al. 2020). It holds 3 reactions and 5 genes.

- a [prolipoprotein]-L-cysteine + a phosphatidylglycerol -> a [prolipoprotein]-S-1,2-diacyl-sn-glyceryl-L-cysteine + sn-glycerol 1-phosphate + H+ in the cytosol. prolipoprotein diacylglyceryl transferase, encoded by (FEE95_RS06245) or (FEE95_RS00565).
- a [prolipoprotein]-S-1,2-diacyl-sn-glyceryl-L-cysteine + H2O -> an (S-diacyl-sn-glyceryl)-L-cysteinyl-[apolipoprotein] + a lipoprotein signal peptide in the cytosol. lipoprotein signal peptidase, encoded by (FEE95_RS07345) or (FEE95_RS10745).
- a lipoprotein signal peptide + H2O -> a peptide in the cytosol. signal peptide peptidase SppA, encoded by FEE95_RS01815.